One subsystem of AGORA2 Salmonella enterica subsp enterica serovar Agona str 43 E 09, a genome-scale metabolic model of Salmonella enterica subsp enterica serovar Agona str 43 E 09, version 2.01: 19 reactions and 27 genes.

1. ATP phosphoribosyltransferase, EC 2.4.2.17
   ATP + 5-Phospho-alpha-D-ribose 1-diphosphate → Diphosphate + 1-(5-Phosphoribosyl)-ATP  (cytosol)
   Genes: 1265670.3.3443_1.peg
   MetaNetX MNXR68424

2. phosphoribosyl-ATP pyrophosphatase, EC 3.6.1.31
   H2O + 1-(5-Phosphoribosyl)-ATP → H+ + Diphosphate + 1-(5-Phosphoribosyl)-AMP  (cytosol)
   Genes: 1265670.3.3436_5_4.peg
   MetaNetX MNXR4426

3. phosphoribosyl-AMP cyclohydrolase, EC 3.5.4.19
   H2O + 1-(5-Phosphoribosyl)-AMP → 1-(5-Phosphoribosyl)-5-[(5-phosphoribosylamino)methylideneamino]imidazole-4-carboxamide  (cytosol)
   Genes: 1265670.3.3436_5_4.peg
   MetaNetX MNXR4424

4. 1-(5-phosphoribosyl)-5-[(5-phosphoribosylamino)methylideneamino)imidazole-4-carboxamide isomerase, EC 5.3.1.16
   1-(5-Phosphoribosyl)-5-[(5-phosphoribosylamino)methylideneamino]imidazole-4-carboxamide ⇌ 5-[(5-phospho-1-deoxyribulos-1-ylamino)methylideneamino]-1-(5-phosphoribosyl)imidazole-4-carboxamide  (cytosol)
   Genes: 1265670.3.3438_6.peg
   MetaNetX MNXR4439

5. Imidazole-glycerol-3-phosphate synthase, EC 2.4.2.-
   L-glutamine + 5-[(5-phospho-1-deoxyribulos-1-ylamino)methylideneamino]-1-(5-phosphoribosyl)imidazole-4-carboxamide → 5-Amino-1-(5-Phospho-D-ribosyl)imidazole-4-carboxamide + D-erythro-1-(Imidazol-4-yl)glycerol 3-phosphate + L-glutamate + H+  (cytosol)
   Genes: 1265670.3.3439_7.peg
   MetaNetX MNXR31741

6. imidazoleglycerol-phosphate dehydratase, EC 4.2.1.19
   D-erythro-1-(Imidazol-4-yl)glycerol 3-phosphate → H2O + 3-(Imidazol-4-yl)-2-oxopropyl phosphate  (cytosol)
   Genes: 1265670.3.3440_11_8.peg
   MetaNetX MNXR3090

7. Histidinol-phosphate aminotransferase (EC 2.6.1.9)
   2-Oxoglutarate + L-Histidinol phosphate ⇌ L-glutamate + 3-(Imidazol-4-yl)-2-oxopropyl phosphate  (cytosol)
   Genes: 1265670.3.3441_9.peg
   MetaNetX MNXR31722

8. histidinol-phosphatase, EC 3.1.3.15
   H2O + L-Histidinol phosphate → L-Histidinol + phosphate  (cytosol)
   Genes: 1265670.3.3440_11_8.peg
   MetaNetX MNXR2969

9. histidinol dehydrogenase, EC 1.1.1.23
   H2O + L-Histidinol + 2 NAD+ → 3 H+ + L-histidine + 2 NADH  (cytosol)
   Genes: 1265670.3.3442_15.peg
   MetaNetX MNXR2968

10. Histidase, EC 4.3.1.3
   L-histidine → Ammonium + Urocanate  (cytosol)
   Genes: SA43_RS17050 or WP_001095229.1
   MetaNetX MNXR83116

11. Urocanase, EC 4.2.1.49
   H2O + Urocanate → 4-Imidazolone-5-propanoate  (cytosol)
   Genes: SA43_RS17045 or WP_001115217.1
   KEGG R02914; MetaNetX MNXR105150

12. Imidazolonepropionase, EC 3.5.2.7
   4-Imidazolone-5-propanoate + H2O → N-Formimidoyl-L-glutamate + H+  (cytosol)
   Genes: WP_001249477.1 or SA43_RS17030
   Rhea 23663; KEGG R02288; MetaNetX MNXR100896

13. formimidoylglutamase, EC 3.5.3.8
   N-Formimidoyl-L-glutamate + H2O + H+ → Formamide + L-glutamate  (cytosol)
   Genes: SA43_RS17035 or SA43_RS28080
   MetaNetX MNXR33152

14. Histidine Decarboxylase, EC 4.1.1.22, 4.1.1.28
   H+ + L-histidine → CO2 + Histamine  (cytosol)
   Genes: WP_001005548.1 or SA43_RS23850
   Rhea 20843; KEGG R01167; MetaNetX MNXR100581

15. L-histidinol:NAD+ oxidoreductase
   L-Histidinol + NAD+ ⇌ H+ + L-Histidinal + NADH  (cytosol)
   Genes: (SA43_RS22360 or WP_000009622.1) or (WP_000009622.1 or SA43_RS22360)
   MetaNetX MNXR58251

16. L-histidinal:NAD+ oxidoreductase
   H2O + L-Histidinal + NAD+ → 2 H+ + L-histidine + NADH  (cytosol)
   Genes: (WP_000009622.1 or SA43_RS22360) or (WP_000009622.1 or SA43_RS22360)
   MetaNetX MNXR59227

17. Imidazole Acetaldeyde Dehydrogenase, EC 1.2.1.3
   H2O + imidazole-4-acetaldehyde + NAD+ → 2 H+ + imidazol-4-ylacetate + NADH  (cytosol)
   Genes: WP_000183988.1 or SA43_RS11275 or WP_001097674.1 or WP_000985847.1 or WP_001075642.1 or WP_000153505.1
   Rhea 31062; KEGG R04065; MetaNetX MNXR95745

18. iad[c] amidohydrolase, EC 3.5.1.4
   H2O + Indole-3-acetamide → indole-3-acetate + Ammonium  (cytosol)
   Genes: SA43_RS24985
   MetaNetX MNXR81679

19. N-Formyl-L-aspartate amidohydrolase
   H2O + N-Formyl-L-aspartate ⇌ L-aspartate + Formate  (cytosol)
   Genes: SA43_RS20760

Subsystem: Histidine metabolism